AGORA2 Helicobacter pylori NQ4076: Thiamine metabolism
Organism: Helicobacter pylori NQ4076
6 reactions and 10 genes.
Reactions are grouped by the subsystem they have in other AGORA2 strains.

1. hydroxyethylthiazole kinase, EC 2.7.1.50
   4-Methyl-5-(2-hydroxyethyl)-thiazole + ATP -> 4-Methyl-5-(2-phosphoethyl)-thiazole + ADP + H+  (cytoplasm)
   Genes: DV70_RS06635 or WP_000910632.1

2. thiamine-phosphate diphosphorylase, EC 2.5.1.3
   2-Methyl-4-amino-5-hydroxymethylpyrimidine diphosphate + 4-Methyl-5-(2-phosphoethyl)-thiazole + H+ -> Diphosphate + Thiamin monophosphate  (cytoplasm)
   Genes: DV70_RS06625

3. hydroxymethylpyrimidine kinase (ATP), EC 2.7.1.49
   4-Amino-5-hydroxymethyl-2-methylpyrimidine + ATP -> 4-Amino-2-methyl-5-phosphomethylpyrimidine + ADP + H+  (cytoplasm)
   Genes: DV70_RS06630

4. phosphomethylpyrimidine kinase, EC 2.7.4.7
   4-Amino-2-methyl-5-phosphomethylpyrimidine + ATP -> 2-Methyl-4-amino-5-hydroxymethylpyrimidine diphosphate + ADP  (cytoplasm)
   Genes: DV70_RS06630

5. thiazole phosphate synthesis
   ATP + L-cysteine + 1-deoxy-D-xylulose 5-phosphate + L-tyrosine -> 4-Hydroxy-benzyl alcohol + 4-Methyl-5-(2-phosphoethyl)-thiazole + L-alanine + AMP + CO2 + H2O + H+ + Diphosphate  (cytoplasm)
   Genes: unknown gene and (DV70_RS06475 or DV70_RS08305) and unknown gene and (WP_001147663.1 or DV70_RS03245 or DV70_RS03710) and unknown genes

6. Thiamin Pyrophosphokinase (Ec 2.7.6.2)
   ATP + Thiamin -> AMP + H+ + Thiamine diphosphate  (cytoplasm)
   Genes: DV70_RS08075

Genes: DV70_RS06635, WP_000910632.1, DV70_RS06630, DV70_RS06475, DV70_RS08305, WP_001147663.1, DV70_RS03245, DV70_RS03710, DV70_RS08075, DV70_RS06625